wProt1 (hongzhonglu/digital_cell_course): Biosynthesis of amino acids
Organism: Saccharomyces cerevisiae S288C
177 reactions and 119 genes.
The model file names no subsystems; reactions are grouped by the subsystem or pathway that their identifiers have in BiGG, VMH, KEGG or MetaCyc, so a group may be only a fragment of its pathway.

- D-erythrose 4-phosphate + H2O + phosphoenolpyruvate → pmet_r_0020 in the mitochondrion. 2-deoxy-D-arabino-heptulosonate 7-phosphate synthetase (arm), encoded by ARO3 [YDR035W] or ARO4 [YBR249C].
- H2O [mitochondrion] + oxaloacetate [mitochondrion] + propionyl-CoA [mitochondrion] + 1.96587e-06 prot_P43635 [cytoplasm] → 2-methylcitrate [mitochondrion] + CoA [mitochondrion] + H+ [mitochondrion]. 2-methylcitrate synthase (No1), encoded by CIT3 [YPR001W].
- (2S)-2-isopropyl-3-oxosuccinate [mitochondrion] + H+ [mitochondrion] + 2.24739e-07 prot_P38891 [cytoplasm] → 4-methyl-2-oxopentanoate [mitochondrion] + CO2 [mitochondrion]. 2-oxo-4-methyl-3-carboxypentanoate decarboxylation (No1), encoded by BAT1 [YHR208W].
- 4-methyl-2-oxopentanoate [mitochondrion] + L-glutamate [mitochondrion] + 2.58398e-07 prot_P38891 [cytoplasm] → 2-oxoglutarate [mitochondrion] + L-leucine [mitochondrion]. leucine transaminase (reversible) (No1), encoded by BAT1 [YHR208W].
- 2-oxoglutarate [mitochondrion] + L-isoleucine [mitochondrion] + 2.58398e-07 prot_P38891 [cytoplasm] → (S)-3-methyl-2-oxopentanoate [mitochondrion] + L-glutamate [mitochondrion]. isoleucine transaminase (No1), encoded by BAT1 [YHR208W].
- (S)-3-methyl-2-oxopentanoate [mitochondrion] + L-glutamate [mitochondrion] + 2.58398e-07 prot_P38891 [cytoplasm] → 2-oxoglutarate [mitochondrion] + L-isoleucine [mitochondrion]. isoleucine transaminase (reversible) (No1), encoded by BAT1 [YHR208W].
- 2-oxoglutarate [mitochondrion] + L-alanine [mitochondrion] + 4.56121e-05 prot_P52893 [cytoplasm] → L-glutamate [mitochondrion] + pyruvate [mitochondrion]. L-alanine transaminase (No1), encoded by ALT1 [YLR089C].
- 2-acetamido-5-oxopentanoate [mitochondrion] + L-glutamate [mitochondrion] + 2.33356e-06 prot_P18544 [cytoplasm] → 2-oxoglutarate [mitochondrion] + N(2)-acetyl-L-ornithine [mitochondrion]. acteylornithine transaminase (No1), encoded by ARG8 [YOL140W].
- 2-oxoglutarate [mitochondrion] + erythro-4-hydroxy-L-glutamic acid [mitochondrion] + 8.62664e-07 prot_Q01802 [cytoplasm] → 4-hydroxy-2-oxoglutarate [mitochondrion] + L-glutamate [mitochondrion]. L-erythro-4-hydroxyglutamate:2-oxoglutarate aminotransferase (No1), encoded by AAT1 [YKL106W].
- L-glutamate [mitochondrion] + oxaloacetate [mitochondrion] + 4.83933e-07 prot_Q01802 [cytoplasm] → 2-oxoglutarate [mitochondrion] + L-aspartate [mitochondrion]. aspartate transaminase (No1), encoded by AAT1 [YKL106W].
- 2-oxoglutarate [mitochondrion] + L-leucine [mitochondrion] + 3.09329e-07 prot_P38891 [cytoplasm] → 4-methyl-2-oxopentanoate [mitochondrion] + L-glutamate [mitochondrion]. leucine transaminase (No1), encoded by BAT1 [YHR208W].
- acetyl-CoA + L-glutamate → pmet_r_0761 in the mitochondrion. N-acteylglutamate synthase (arm), encoded by ARG2 [YJL071W] or ARG7 [YMR062C].
- L-glutamate [mitochondrion] + N(2)-acetyl-L-ornithine [mitochondrion] + 1.58329e-05 prot_Q04728 [cytoplasm] → N-acetyl-L-glutamate [mitochondrion] + ornithine [mitochondrion]. ornithine transacetylase (No1), encoded by ARG7 [YMR062C].
- ATP [mitochondrion] + N-acetyl-L-glutamate [mitochondrion] + 3.6075e-05 prot_Q01217 [cytoplasm] → ADP [mitochondrion] + N-acetyl-L-gamma-glutamyl phosphate [mitochondrion]. acetylglutamate kinase (No1), encoded by ARG56 [YER069W].
- H+ [mitochondrion] + N-acetyl-L-gamma-glutamyl phosphate [mitochondrion] + NADPH [mitochondrion] + 3.6075e-05 prot_Q01217 [cytoplasm] → 2-acetamido-5-oxopentanoate [mitochondrion] + NADP(+) [mitochondrion] + phosphate [mitochondrion]. N-acetyl-g-glutamyl-phosphate reductase (No1), encoded by ARG56 [YER069W].
- isocitrate [mitochondrion] + NADP(+) [mitochondrion] + 9.92063e-06 prot_P21954 [cytoplasm] → 2-oxoglutarate [mitochondrion] + CO2 [mitochondrion] + NADPH [mitochondrion]. isocitrate dehydrogenase (No1), encoded by IDP1 [YDL066W].
- 2-oxoglutarate [mitochondrion] + L-valine [mitochondrion] + 2.24739e-07 prot_P38891 [cytoplasm] → 3-methyl-2-oxobutanoate [mitochondrion] + L-glutamate [mitochondrion]. valine transaminase, mitochondiral (No1), encoded by BAT1 [YHR208W].
- 3-methyl-2-oxobutanoate [mitochondrion] + acetyl-CoA [mitochondrion] + H2O [mitochondrion] + 2.01434e-05 prot_P06208 [cytoplasm] → 2-isopropylmalate [mitochondrion] + CoA [mitochondrion] + H+ [mitochondrion]. 2-isopropylmalate synthase (No1), encoded by LEU4 [YNL104C].
- 3-methyl-2-oxobutanoate [mitochondrion] + L-glutamate [mitochondrion] + 2.58398e-07 prot_P38891 [cytoplasm] → 2-oxoglutarate [mitochondrion] + L-valine [mitochondrion]. valine transaminase, mitochondiral (reversible) (No1), encoded by BAT1 [YHR208W].
- L-glutamate [mitochondrion] + pyruvate [mitochondrion] + 3.21502e-05 prot_P52893 [cytoplasm] → 2-oxoglutarate [mitochondrion] + L-alanine [mitochondrion]. L-alanine transaminase (reversible) (No1), encoded by ALT1 [YLR089C].
- CoA + H+ + N-acetyl-L-glutamate → pmet_r_0761_REV in the mitochondrion. N-acteylglutamate synthase (reversible) (arm), encoded by ARG2 [YJL071W] or ARG7 [YMR062C].
- 2-oxobutanoate + H+ + pyruvate → pmet_r_0016 in the mitochondrion. 2-aceto-2-hydroxybutanoate synthase (arm), encoded by (ILV6 [YCL009C] and ILV2 [YMR108W]) or ILV2 [YMR108W].
- H+ + 2 pyruvate → pmet_r_0097 in the mitochondrion. acetolactate synthase (arm), encoded by (ILV6 [YCL009C] and ILV2 [YMR108W]) or ILV2 [YMR108W].
- 7-phospho-2-dehydro-3-deoxy-D-arabino-heptonic acid + 8.96057e-07 prot_P08566 → 3-dehydroquinate + phosphate in the cytoplasm. 3-dehydroquinate synthase (No1), encoded by ARO1 [YDR127W].
- 3-dehydroquinate + 8.96057e-07 prot_P08566 → 3-dehydroshikimate + H2O in the cytoplasm. 3-dehydroquinate dehydratase (No1), encoded by ARO1 [YDR127W].
- 3-dehydroshikimate + H+ + NADPH + 2.89805e-06 prot_P08566 → NADP(+) + shikimate in the cytoplasm. shikimate dehydrogenase (No1), encoded by ARO1 [YDR127W].
- isocitrate + NADP(+) + 4.76463e-06 prot_P41939 → 2-oxoglutarate + CO2 + NADPH in the cytoplasm. isocitrate dehydrogenase (NADP) (No1), encoded by IDP2 [YLR174W].
- 2-oxoglutarate + L-aspartate + 8.62664e-07 prot_P23542 → L-glutamate + oxaloacetate in the cytoplasm. aspartate transaminase (No1), encoded by AAT2 [YLR027C].
- 2-oxoadipic acid + L-glutamate → pmet_r_0018 in the cytoplasm. 2-aminoadipate transaminase (arm), encoded by YER152C or ARO8 [YGL202W] or BNA3 [YJL060W].
- ATP + L-glutamate + 2.41231e-05 prot_P32264 → ADP + L-gamma-glutamyl phosphate in the cytoplasm. glutamate 5-kinase (No1), encoded by PRO1 [YDR300C].
- H+ + L-gamma-glutamyl phosphate + NADPH + 3.12707e-06 prot_P54885 → L-glutamic 5-semialdehyde + NADP(+) + phosphate in the cytoplasm. glutamate-5-semialdehyde dehydrogenase (No1), encoded by PRO2 [YOR323C].
- ammonium + ATP + L-glutamate + 5.27093e-06 prot_P32288 → ADP + H+ + L-glutamine + phosphate in the cytoplasm. glutamine synthetase (No1), encoded by GLN1 [YPR035W].
- chorismate + L-glutamine + 0.000478927 prot_P00899 + 0.000478927 prot_P00937 → anthranilate + H+ + L-glutamate + pyruvate in the cytoplasm. anthranilate synthase (No1), encoded by TRP2 [YER090W] and TRP3 [YKL211C].
- anthranilate + PRPP + 9.57854e-05 prot_P07285 → diphosphate + N-(5-phospho-beta-D-ribosyl)anthranilate in the cytoplasm. anthranilate phosphoribosyltransferase (No1), encoded by TRP4 [YDR354W].
- N-(5-phospho-beta-D-ribosyl)anthranilate + 4.02576e-06 prot_P00912 → 1-(2-carboxyphenylamino)-1-deoxy-D-ribulose 5-phosphate in the cytoplasm. phosphoribosylanthranilate isomerase (No1), encoded by TRP1 [YDR007W].
- 1-(2-carboxyphenylamino)-1-deoxy-D-ribulose 5-phosphate + H+ + 2.5025e-05 prot_P00937 → 1-C-(indol-3-yl)glycerol 3-phosphate + CO2 + H2O in the cytoplasm. indole-3-glycerol-phosphate synthase (No1), encoded by TRP3 [YKL211C].
- 1-C-(indol-3-yl)glycerol 3-phosphate + L-serine + 0.0124564 prot_P00931 → glyceraldehyde 3-phosphate + H2O + L-tryptophan in the cytoplasm. tryptophan synthase (indoleglycerol phosphate) (No1), encoded by TRP5 [YGL026C].
- glyceraldehyde 3-phosphate + NAD + phosphate → pmet_r_0486 in the cytoplasm. glyceraldehyde-3-phosphate dehydrogenase (arm), encoded by TDH3 [YGR192C] or TDH1 [YJL052W] or TDH2 [YJR009C].
- glyceraldehyde 3-phosphate + sedoheptulose 7-phosphate → pmet_r_1048 in the cytoplasm. transaldolase (arm), encoded by NQM1 [YGR043C] or TAL1 [YLR354C].
- dihydroxyacetone phosphate + glyceraldehyde 3-phosphate + 8.54701e-06 prot_P14540 → D-fructose 1,6-bisphosphate in the cytoplasm. fructose-bisphosphate aldolase (reversible) (No1), encoded by FBA1 [YKL060C].
- D-fructose 1,6-bisphosphate + 8.54701e-06 prot_P14540 → dihydroxyacetone phosphate + glyceraldehyde 3-phosphate in the cytoplasm. fructose-bisphosphate aldolase (No1), encoded by FBA1 [YKL060C].
- dihydroxyacetone phosphate + 3.20667e-08 prot_P00942 → glyceraldehyde 3-phosphate in the cytoplasm. triose-phosphate isomerase (No1), encoded by TPI1 [YDR050C].
- glyceraldehyde 3-phosphate + sedoheptulose 7-phosphate → pmet_r_1049_REV in the cytoplasm. transketolase 1 (reversible) (arm), encoded by TKL2 [YBR117C] or TKL1 [YPR074C].
- D-fructose 6-phosphate + glyceraldehyde 3-phosphate → pmet_r_1050_REV in the cytoplasm. transketolase 2 (reversible) (arm), encoded by TKL2 [YBR117C] or TKL1 [YPR074C].
- glyceraldehyde 3-phosphate + 3.20667e-08 prot_P00942 → dihydroxyacetone phosphate in the cytoplasm. triose-phosphate isomerase (reversible) (No1), encoded by TPI1 [YDR050C].
- D-glyceraldehyde + dihydroxyacetone phosphate → D-fructose 1-phosphate in the cytoplasm. D-fructose 1-phosphate D-glyceraldehyde-3-phosphate-lyase (reversible) (No1), encoded by FBA1 [YKL060C].
- D-fructose 1-phosphate → D-glyceraldehyde + dihydroxyacetone phosphate in the cytoplasm. D-fructose 1-phosphate D-glyceraldehyde-3-phosphate-lyase (No1), encoded by FBA1 [YKL060C].
- D-erythrose 4-phosphate + dihydroxyacetone phosphate → sedoheptulose 1,7-bisphosphate in the cytoplasm. sedoheptulose 1,7-bisphosphate D-glyceraldehyde-3-phosphate-lyase (reversible) (No1), encoded by FBA1 [YKL060C].
- sedoheptulose 1,7-bisphosphate → D-erythrose 4-phosphate + dihydroxyacetone phosphate in the cytoplasm. sedoheptulose 1,7-bisphosphate D-glyceraldehyde-3-phosphate-lyase (No1), encoded by FBA1 [YKL060C].
- D-erythrose 4-phosphate + H2O + phosphoenolpyruvate → pmet_r_0042 in the cytoplasm. 3-deoxy-D-arabino-heptulosonate 7-phosphate synthetase (arm), encoded by ARO4 [YBR249C] or ARO3 [YDR035W].
- D-erythrose 4-phosphate + D-xylulose 5-phosphate → pmet_r_1050 in the cytoplasm. transketolase 2 (arm), encoded by TKL2 [YBR117C] or TKL1 [YPR074C].
- D-erythrose 4-phosphate + D-fructose 6-phosphate → pmet_r_1048_REV in the cytoplasm. transaldolase (reversible) (arm), encoded by NQM1 [YGR043C] or TAL1 [YLR354C].
- sedoheptulose 1,7-bisphosphate + 6.61376e-05 prot_P36136 → phosphate + sedoheptulose 7-phosphate in the cytoplasm. sedoheptulose bisphosphatase (No1), encoded by SHB17 [YKR043C].
- ATP + sedoheptulose 7-phosphate → pmet_r_0887 in the cytoplasm. phosphofructokinase (s7p) (arm), encoded by PFK2 [YMR205C] or (PFK1 [YGR240C] and PFK2 [YMR205C]).
- 2-oxoglutarate + L-tryptophan + 7.93651e-07 prot_P53090 → indole-3-pyruvate + L-glutamate in the cytoplasm. tryptophan transaminase (No1), encoded by ARO8 [YGL202W].
- 3-(imidazol-4-yl)-2-oxopropyl dihydrogen phosphate + L-glutamate + 8.96057e-08 prot_P07172 → 2-oxoglutarate + L-histidinol phosphate in the cytoplasm. histidinol-phosphate transaminase (No1), encoded by HIS5 [YIL116W].
- 2-oxoglutarate + H+ + L-glutamine + NADH + 3.96825e-06 prot_Q12680 → 2 L-glutamate + NAD in the cytoplasm. glutamate synthase (NADH2) (No1), encoded by GLT1 [YDL171C].
- 3-phospho-hydroxypyruvate + L-glutamate + 0.000111557 prot_P33330 → 2-oxoglutarate + 3-phospho-serine in the cytoplasm. phosphoserine transaminase (No1), encoded by SER1 [YOR184W].
- 2-oxoglutarate + L-isoleucine + 2.58398e-07 prot_P47176 → (S)-3-methyl-2-oxopentanoate + L-glutamate in the cytoplasm. isoleucine transaminase (No1), encoded by BAT2 [YJR148W].
- (S)-3-methyl-2-oxopentanoate + L-glutamate + 2.58398e-07 prot_P47176 → 2-oxoglutarate + L-isoleucine in the cytoplasm. isoleucine transaminase (reversible) (No1), encoded by BAT2 [YJR148W].
- 2-oxoglutarate + erythro-4-hydroxy-L-glutamic acid + 8.62664e-07 prot_P23542 → 4-hydroxy-2-oxoglutarate + L-glutamate in the cytoplasm. L-erythro-4-hydroxyglutamate:2-oxoglutarate aminotransferase (No1), encoded by AAT2 [YLR027C].
- H+ + L-allysine + L-glutamate + NADPH + 8.47478e-07 prot_P38999 → H2O + L-saccharopine + NADP(+) in the cytoplasm. saccharopine dehydrogenase (NADP, L-glutamate forming) (No1), encoded by LYS9 [YNR050C].
- H2O + L-saccharopine + NAD + 1.47754e-05 prot_P38998 → 2-oxoglutarate + H+ + L-lysine + NADH in the cytoplasm. saccharopine dehydrogenase (NAD, L-lysine forming) (No1), encoded by LYS1 [YIR034C].
- 2-oxoglutarate + L-leucine + 3.09329e-07 prot_P47176 → 4-methyl-2-oxopentanoate + L-glutamate in the cytoplasm. leucine transaminase (No1), encoded by BAT2 [YJR148W].
- 4-methyl-2-oxopentanoate + L-glutamate + 2.58398e-07 prot_P47176 → 2-oxoglutarate + L-leucine in the cytoplasm. leucine transaminase (reversible) (No1), encoded by BAT2 [YJR148W].
- 2-oxoglutarate + L-phenylalanine + 2.31481e-07 prot_P53090 → keto-phenylpyruvate + L-glutamate in the cytoplasm. phenylalanine transaminase (No1), encoded by ARO8 [YGL202W].
- keto-phenylpyruvate + L-glutamate + 2.31481e-07 prot_P53090 → 2-oxoglutarate + L-phenylalanine in the cytoplasm. phenylalanine transaminase (reversible) (No1), encoded by ARO8 [YGL202W].
- 2-oxoglutarate + L-valine + 2.24739e-07 prot_P47176 → 3-methyl-2-oxobutanoate + L-glutamate in the cytoplasm. valine transaminase (No1), encoded by BAT2 [YJR148W].
- 3-methyl-2-oxobutanoate + acetyl-CoA + H2O → pmet_r_0024 in the cytoplasm. 2-isopropylmalate synthase (arm), encoded by LEU4 [YNL104C] or LEU9 [YOR108W].
- 3-methyl-2-oxobutanoate + L-glutamate + 2.58398e-07 prot_P47176 → 2-oxoglutarate + L-valine in the cytoplasm. valine transaminase (reversible) (No1), encoded by BAT2 [YJR148W].
- 2-oxoglutarate + L-2-aminoadipate → pmet_r_0018_REV in the cytoplasm. 2-aminoadipate transaminase (reversible) (arm), encoded by YER152C or ARO8 [YGL202W] or BNA3 [YJL060W].
- 2-oxoglutarate + CO2 + NADPH + 3.85802e-06 prot_P41939 → isocitrate + NADP(+) in the cytoplasm. isocitrate dehydrogenase (NADP) (reversible) (No1), encoded by IDP2 [YLR174W].
- isocitrate + 1.93844e-06 prot_P19414 → cis-aconitate + H2O in the cytoplasm. cis-aconitate(3-) to isocitrate (reversible) (No1), encoded by ACO1 [YLR304C].
- cis-aconitate + H2O + 1.93844e-06 prot_P19414 → isocitrate in the cytoplasm. cis-aconitate(3-) to isocitrate (No1), encoded by ACO1 [YLR304C].
- cis-aconitate + H2O + 1.93844e-06 prot_P19414 → citrate in the cytoplasm. citrate to cis-aconitate(3-), cytoplasmic (reversible) (No1), encoded by ACO1 [YLR304C].
- citrate + 1.93844e-06 prot_P19414 → cis-aconitate + H2O in the cytoplasm. citrate to cis-aconitate(3-), cytoplasmic (No1), encoded by ACO1 [YLR304C].
- 2-oxoglutarate + L-tyrosine + 5.55556e-07 prot_P53090 → 3-(4-hydroxyphenyl)pyruvate + L-glutamate in the cytoplasm. tyrosine transaminase (reversible) (No1), encoded by ARO8 [YGL202W].
- 3-(4-hydroxyphenyl)pyruvate + L-glutamate + 2.31481e-07 prot_P53090 → 2-oxoglutarate + L-tyrosine in the cytoplasm. tyrosine transaminase (No1), encoded by ARO8 [YGL202W].
- L-glutamate + oxaloacetate + 4.83933e-07 prot_P23542 → 2-oxoglutarate + L-aspartate in the cytoplasm. aspartate transaminase (reversible) (No1), encoded by AAT2 [YLR027C].
- ATP + L-aspartate + L-citrulline + 1.61012e-05 prot_P22768 → (N(omega)-L-arginino)succinic acid + AMP + diphosphate + H+ in the cytoplasm. argininosuccinate synthase (No1), encoded by ARG1 [YOL058W].
- (N(omega)-L-arginino)succinic acid + 9.48047e-08 prot_P04076 → fumarate + L-arginine in the cytoplasm. argininosuccinate lyase (No1), encoded by ARG4 [YHR018C].
- fumarate + L-arginine + 9.48047e-08 prot_P04076 → (N(omega)-L-arginino)succinic acid in the cytoplasm. argininosuccinate lyase (reversible) (No1), encoded by ARG4 [YHR018C].
- (N(omega)-L-arginino)succinic acid + AMP + diphosphate + H+ + 1.61012e-05 prot_P22768 → ATP + L-aspartate + L-citrulline in the cytoplasm. argininosuccinate synthase (reversible) (No1), encoded by ARG1 [YOL058W].
- ATP + L-aspartate + 1.22369e-06 prot_P10869 → 4-phospho-L-aspartate + ADP in the cytoplasm. aspartate kinase (No1), encoded by HOM3 [YER052C].
- 4-phospho-L-aspartate + H+ + NADPH + 1.46353e-06 prot_P13663 → L-aspartate 4-semialdehyde + NADP(+) + phosphate in the cytoplasm. aspartate-semialdehyde dehydrogenase (No1), encoded by HOM2 [YDR158W].
- H+ + L-aspartate 4-semialdehyde + NADH + 1.23019e-05 prot_P31116 → L-homoserine + NAD in the cytoplasm. homoserine dehydrogenase (NADH) (No1), encoded by HOM6 [YJR139C].
- ATP + L-homoserine + 6.80828e-06 prot_P17423 → ADP + H+ + O-phospho-L-homoserine in the cytoplasm. homoserine kinase (No1), encoded by THR1 [YHR025W].
- H2O + O-phospho-L-homoserine + 6.80828e-08 prot_P16120 → L-threonine + phosphate in the cytoplasm. threonine synthase (No1), encoded by THR4 [YCR053W].
- L-threonine + 2.6455e-05 prot_P25379 → 2-oxobutanoate + ammonium in the cytoplasm. L-threonine deaminase (No1), encoded by CHA1 [YCL064C].
- L-threonine + 6.45995e-06 prot_P37303 → acetaldehyde + L-glycine in the cytoplasm. threonine aldolase (No1), encoded by GLY1 [YEL046C].
- 5,10-methylenetetrahydrofolate + H2O + L-glycine + 1.75809e-05 prot_P37291 → L-serine + THF in the cytoplasm. glycine hydroxymethyltransferase (reversible) (No1), encoded by SHM2 [YLR058C].
- L-homocysteine + L-serine + 1.29199e-05 prot_P32582 → H2O + L-cystathionine in the cytoplasm. cystathionine beta-synthase (No1), encoded by CYS4 [YGR155W].
- H2O + L-cystathionine → pmet_r_0308 in the cytoplasm. cystathionine b-lyase (arm), encoded by IRC7 [YFR055W] or STR3 [YGL184C].
- H2O + L-cystathionine + 0.000153468 prot_P31373 → 2-oxobutanoate + ammonium + L-cysteine in the cytoplasm. cystathionine g-lyase (No1), encoded by CYS3 [YAL012W].
- L-cysteine + O-acetyl-L-homoserine + 2.29568e-06 prot_P47164 → acetate + H+ + L-cystathionine in the cytoplasm. cystathionine gamma-synthase (No1), encoded by STR2 [YJR130C].
- H+ + L-cystathionine + succinate → pmet_r_0815_REV in the cytoplasm. O-succinylhomoserine lyase (L-cysteine) (reversible) (arm), encoded by HSU1 [YLL058W] or YML082W or CYS3 [YAL012W].
- L-cysteine + O-succinyl-L-homoserine → pmet_r_0815 in the cytoplasm. O-succinylhomoserine lyase (L-cysteine) (arm), encoded by HSU1 [YLL058W] or YML082W or CYS3 [YAL012W].
- L-serine + THF + 1.85185e-05 prot_P37291 → 5,10-methylenetetrahydrofolate + H2O + L-glycine in the cytoplasm. glycine hydroxymethyltransferase (No1), encoded by SHM2 [YLR058C].
- L-serine + 6.94444e-05 prot_P25379 → ammonium + pyruvate in the cytoplasm. L-serine deaminase (No1), encoded by CHA1 [YCL064C].
- ATP + bicarbonate + pyruvate → pmet_r_0958 in the cytoplasm. pyruvate carboxylase (arm), encoded by PYC2 [YBR218C] or PYC1 [YGL062W].
- H+ + L-aspartate 4-semialdehyde + NADPH + 1.23019e-05 prot_P31116 → L-homoserine + NADP(+) in the cytoplasm. homoserine dehydrogenase (NADP) (No1), encoded by HOM6 [YJR139C].
- H2O + L-arginine + 0.00102881 prot_P00812 → ornithine + urea in the cytoplasm. arginase (No1), encoded by CAR1 [YPL111W].
- carbamoyl phosphate + ornithine + 3.38753e-06 prot_P05150 → H+ + L-citrulline + phosphate in the cytoplasm. ornithine carbamoyltransferase (No1), encoded by ARG3 [YJL088W].
- 3-phospho-serine + H2O + 3.45495e-07 prot_P42941 → L-serine + phosphate in the cytoplasm. phosphoserine phosphatase (L-serine) (No1), encoded by SER2 [YGR208W].
- H2O + L-histidinol phosphate + 1.29803e-07 prot_P38635 → L-histidinol + phosphate in the cytoplasm. histidinol-phosphatase (No1), encoded by HIS2 [YFR025C].
- H2O + L-histidinol + 2 NAD + 7.93651e-06 prot_P00815 → 3 H+ + L-histidine + 2 NADH in the cytoplasm. histidinol dehydrogenase (No1), encoded by HIS4 [YCL030C].
- 5-[(5-phospho-1-deoxy-D-ribulos-1-ylamino)methylideneamino]-1-(5-phospho-D-ribosyl)imidazole-4-carboxamide + L-glutamine + 2.01288e-06 prot_P33734 → AICAR + D-erythro-1-(imidazol-4-yl)glycerol 3-phosphate + H+ + L-glutamate in the cytoplasm. Imidazole-glycerol-3-phosphate synthase (No1), encoded by HIS7 [YBR248C].
- D-erythro-1-(imidazol-4-yl)glycerol 3-phosphate + 2.77778e-07 prot_P06633 → 3-(imidazol-4-yl)-2-oxopropyl dihydrogen phosphate + H2O in the cytoplasm. imidazoleglycerol-phosphate dehydratase (No1), encoded by HIS3 [YOR202W].
- ATP + shikimate + 4.62963e-06 prot_P08566 → 3-phosphoshikimic acid + ADP + H+ in the cytoplasm. shikimate kinase (No1), encoded by ARO1 [YDR127W].
- 3-phosphoshikimic acid + phosphoenolpyruvate + 8.2672e-06 prot_P08566 → 5-O-(1-carboxyvinyl)-3-phosphoshikimic acid + phosphate in the cytoplasm. 3-phosphoshikimate 1-carboxyvinyltransferase (No1), encoded by ARO1 [YDR127W].
- 5-O-(1-carboxyvinyl)-3-phosphoshikimic acid + 0.000319285 prot_P28777 → chorismate + phosphate in the cytoplasm. chorismate synthase (No1), encoded by ARO2 [YGL148W].
- chorismate + 7.69468e-07 prot_P32178 → prephenate in the cytoplasm. chorismate mutase (No1), encoded by ARO7 [YPR060C].
- H+ + prephenate + 1.43777e-07 prot_P32452 → CO2 + H2O + keto-phenylpyruvate in the cytoplasm. prephenate dehydratase (No1), encoded by PHA2 [YNL316C].
- 4-(phosphonooxy)-L-threonine + H2O + 7.93651e-05 prot_P16120 → 4-hydroxy-L-threonine + phosphate in the cytoplasm. 4-hydroxy-L-threonine synthase (No1), encoded by THR4 [YCR053W].
- 2-acetyllactic acid [mitochondrion] + H+ [mitochondrion] + NADPH [mitochondrion] + 1.51791e-05 prot_P06168 [cytoplasm] → (R)-2,3-dihydroxy-3-methylbutanoate [mitochondrion] + NADP(+) [mitochondrion]. acetohydroxy acid isomeroreductase (No1), encoded by ILV5 [YLR355C].
- (R)-2,3-dihydroxy-3-methylbutanoate [mitochondrion] + 1.11111e-05 prot_P39522 [cytoplasm] → 3-methyl-2-oxobutanoate [mitochondrion] + H2O [mitochondrion]. dihydroxy-acid dehydratase (2,3-dihydroxy-3-methylbutanoate) (No1), encoded by ILV3 [YJR016C].
- ATP + PRPP + 0.000102881 prot_P00498 → 5-phosphoribosyl-ATP + diphosphate in the cytoplasm. ATP phosphoribosyltransferase (No1), encoded by HIS1 [YER055C].
- 5-phosphoribosyl-ATP + H2O + 9.71421e-08 prot_P00815 → 1-(5-phosphoribosyl)-5'-AMP + diphosphate + H+ in the cytoplasm. phosphoribosyl-ATP pyrophosphatase (No1), encoded by HIS4 [YCL030C].
- 1-(5-phosphoribosyl)-5'-AMP + H2O + 9.71421e-08 prot_P00815 → 1-(5-phospho-D-ribosyl)-5-[(5-phospho-D-ribosylamino)methylideneamino]imidazole-4-carboxamide in the cytoplasm. phosphoribosyl-AMP cyclohydrolase (No1), encoded by HIS4 [YCL030C].
- 1-(5-phospho-D-ribosyl)-5-[(5-phospho-D-ribosylamino)methylideneamino]imidazole-4-carboxamide + 8.68056e-06 prot_P40545 → 5-[(5-phospho-1-deoxy-D-ribulos-1-ylamino)methylideneamino]-1-(5-phospho-D-ribosyl)imidazole-4-carboxamide in the cytoplasm. 1-(5-phosphoribosyl)-5-[(5-phosphoribosylamino)methylideneamino)imidazole-4-carboxamide isomerase (No1), encoded by HIS6 [YIL020C].
- acetyl-CoA + H2O + oxaloacetate → pmet_r_0300 in the mitochondrion. citrate synthase (arm), encoded by CIT1 [YNR001C] or CIT3 [YPR001W].
- hydrogen sulfide + O-acetyl-L-serine + 1.19732e-06 prot_P06106 → acetate + H+ + L-cysteine in the cytoplasm. cysteine synthase (No1), encoded by MET17 [YLR303W].
- 2-phospho-D-glyceric acid → pmet_r_0366 in the cytoplasm. enolase (arm), encoded by ERR2 [YPL281C] or ENO1 [YGR254W] or ENO2 [YHR174W] or ERR3 [YMR323W] or ERR1 [YOR393W].
- homoisocitrate [mitochondrion] + NAD [mitochondrion] + 1.63399e-05 prot_P40495 [cytoplasm] → 2-oxoadipic acid [mitochondrion] + CO2 [mitochondrion] + H+ [mitochondrion] + NADH [mitochondrion]. homoisocitrate dehydrogenase (No1), encoded by LYS12 [YIL094C].
- isocitrate [peroxisome] + NADP(+) [peroxisome] + 4.76463e-06 prot_P53982 [cytoplasm] → 2-oxoglutarate [peroxisome] + CO2 [peroxisome] + NADPH [peroxisome]. isocitrate dehydrogenase (NADP+), peroxisomal (No1), encoded by IDP3 [YNL009W].
- 2-oxoglutarate [peroxisome] + L-aspartate [peroxisome] + 8.62664e-07 prot_P23542 [cytoplasm] → L-glutamate [peroxisome] + oxaloacetate [peroxisome]. aspartate transaminase (No1), encoded by AAT2 [YLR027C].
- 3-(4-hydroxyphenyl)pyruvate [peroxisome] + L-glutamate [peroxisome] + 4.14594e-07 prot_P23542 [cytoplasm] → 2-oxoglutarate [peroxisome] + L-tyrosine [peroxisome]. tyrosine transaminase (No1), encoded by AAT2 [YLR027C].
- 2-oxoglutarate [peroxisome] + erythro-4-hydroxy-L-glutamic acid [peroxisome] + 8.62664e-07 prot_P23542 [cytoplasm] → 4-hydroxy-2-oxoglutarate [peroxisome] + L-glutamate [peroxisome]. L-erythro-4-hydroxyglutamate:2-oxoglutarate aminotransferase (No1), encoded by AAT2 [YLR027C].
- L-glutamate [peroxisome] + oxaloacetate [peroxisome] + 4.83933e-07 prot_P23542 [cytoplasm] → 2-oxoglutarate [peroxisome] + L-aspartate [peroxisome]. aspartate transaminase (reversible) (No1), encoded by AAT2 [YLR027C].
- acetyl-CoA [peroxisome] + H2O [peroxisome] + oxaloacetate [peroxisome] + 2.48016e-05 prot_P08679 [cytoplasm] → citrate [peroxisome] + CoA [peroxisome] + H+ [peroxisome]. citrate synthase, peroxisomal (No1), encoded by CIT2 [YCR005C].
- (S)-2-acetyl-2-hydroxybutanoate [mitochondrion] + H+ [mitochondrion] + NADPH [mitochondrion] + 0.000283447 prot_P06168 [cytoplasm] → (2R,3R)-2,3-dihydroxy-3-methylpentanoate [mitochondrion] + NADP(+) [mitochondrion]. ketol-acid reductoisomerase (2-aceto-2-hydroxybutanoate) (No1), encoded by ILV5 [YLR355C].
- (2R,3R)-2,3-dihydroxy-3-methylpentanoate [mitochondrion] + 1.11111e-05 prot_P39522 [cytoplasm] → (S)-3-methyl-2-oxopentanoate [mitochondrion] + H2O [mitochondrion]. dihydroxy-acid dehydratase (2,3-dihydroxy-3-methylpentanoate) (No1), encoded by ILV3 [YJR016C].
- L-allothreonine + 6.45995e-06 prot_P37303 → acetaldehyde + L-glycine in the cytoplasm. L-allo-threonine aldolase (No1), encoded by GLY1 [YEL046C].
- ATP + H+ + L-2-aminoadipate + NADPH + 6.66134e-06 prot_P07702 + 6.66134e-06 prot_P50113 → AMP + diphosphate + L-allysine + NADP(+) in the cytoplasm. L-aminoadipate-semialdehyde dehydrogenase (NADPH) (No1), encoded by LYS2 [YBR115C] and LYS5 [YGL154C].
- 1-pyrroline-3-hydroxy-5-carboxylic acid + 2 H+ + NADPH + 4.00256e-07 prot_P32263 → L-proline + NADP(+) in the cytoplasm. L-hydroxyproline reductase (NADP) (No1), encoded by PRO3 [YER023W].
- L-threonine [mitochondrion] + 9.67867e-07 prot_P00927 [cytoplasm] → 2-oxobutanoate [mitochondrion] + ammonium [mitochondrion]. L-threonine deaminase (No1), encoded by ILV1 [YER086W].
- methanethiol + O-acetyl-L-homoserine + 1.15741e-06 prot_P06106 → acetate + H+ + L-methionine in the cytoplasm. O-acetylhomoserine (thiol)-lyase (No1), encoded by MET17 [YLR303W].
- ATP + H2O + L-methionine → pmet_r_0726 in the cytoplasm. methionine adenosyltransferase (arm), encoded by SAM2 [YDR502C] or SAM1 [YLR180W].
- hydrogen sulfide + O-acetyl-L-homoserine + 2.31481e-05 prot_P06106 → acetate + H+ + L-homocysteine in the cytoplasm. O-acetylhomoserine (thiol)-lyase (No1), encoded by MET17 [YLR303W].
- 5-methyltetrahydropteroyltri-L-glutamic acid + L-homocysteine + 0.000841751 prot_P05694 → L-methionine + tetrahydropteroyltri-L-glutamic acid in the cytoplasm. 5-methyltetrahydropteroyltriglutamate-homocysteine S-methyltransferase (No1), encoded by MET6 [YER091C].
- 5-methyltetrahydrofolate + L-homocysteine + 0.000841751 prot_P05694 → H+ + L-methionine + THF in the cytoplasm. methionine synthase (No1), encoded by MET6 [YER091C].
- ATP + D-fructose 6-phosphate → pmet_r_0886 in the cytoplasm. phosphofructokinase (arm), encoded by PFK2 [YMR205C] or (PFK1 [YGR240C] and PFK2 [YMR205C]).
- 1-pyrroline-5-carboxylate + 2 H+ + NADPH + 4.00256e-07 prot_P32263 → L-proline + NADP(+) in the cytoplasm. pyrroline-5-carboxylate reductase (No1), encoded by PRO3 [YER023W].
- ADP + H+ + phosphoenolpyruvate → pmet_r_0962 in the cytoplasm. pyruvate kinase (arm), encoded by CDC19 [YAL038W] or PYK2 [YOR347C].
- raffinose [extracellular] + 8.68056e-06 prot_P40545 [cytoplasm] → D-fructose [extracellular] + melibiose [extracellular]. raffinose invertase (No1), encoded by HIS6 [YIL020C].
- H2O + phosphoenolpyruvate → pmet_r_0366_REV in the cytoplasm. enolase (reversible) (arm), encoded by ERR2 [YPL281C] or ENO1 [YGR254W] or ENO2 [YHR174W] or ERR3 [YMR323W] or ERR1 [YOR393W].
- homoisocitrate → pmet_r_0542_REV in the mitochondrion. homoacontinate hydratase (reversible) (arm), encoded by ACO2 [YJL200C] or LYS4 [YDR234W].
- 2-phospho-D-glyceric acid → pmet_r_0893_REV in the cytoplasm. phosphoglycerate mutase (reversible) (arm), encoded by YOR283W or GPM1 [YKL152C].
- 2-isopropylmaleic acid + H2O + 2.99652e-05 prot_P07264 → 2-isopropylmalate in the cytoplasm. 2-isopropylmalate hydratase (No1), encoded by LEU1 [YGL009C].
- 2-isopropylmalate + 2.99652e-05 prot_P07264 → 2-isopropylmaleic acid + H2O in the cytoplasm. 2-isopropylmalate hydratase (reversible) (No1), encoded by LEU1 [YGL009C].
- 2-isopropylmaleic acid + H2O + 2.99652e-05 prot_P07264 → (2R,3S)-3-isopropylmalate in the cytoplasm. 3-isopropylmalate dehydratase (reversible) (No1), encoded by LEU1 [YGL009C].
- (2R,3S)-3-isopropylmalate + 2.99652e-05 prot_P07264 → 2-isopropylmaleic acid + H2O in the cytoplasm. 3-isopropylmalate dehydratase (No1), encoded by LEU1 [YGL009C].
- (2R,3S)-3-isopropylmalate + NAD + 3.06937e-05 prot_P04173 → (2S)-2-isopropyl-3-oxosuccinate + H+ + NADH in the cytoplasm. 3-isopropylmalate dehydrogenase (No1), encoded by LEU2 [YCL018W].
- (2S)-2-isopropyl-3-oxosuccinate + H+ + 2.24739e-07 prot_P47176 → 4-methyl-2-oxopentanoate + CO2 in the cytoplasm. 2-oxo-4-methyl-3-carboxypentanoate decarboxylation (No1), encoded by BAT2 [YJR148W].
- homocitrate [mitochondrion] + 0.000111111 prot_P49367 [cytoplasm] → but-1-ene-1,2,4-tricarboxylic acid [mitochondrion] + H2O [mitochondrion]. 2-methylcitrate dehydratase (No1), encoded by LYS4 [YDR234W].
- but-1-ene-1,2,4-tricarboxylic acid + H2O → pmet_r_0542 in the mitochondrion. homoacontinate hydratase (arm), encoded by ACO2 [YJL200C] or LYS4 [YDR234W].
- but-1-ene-1,2,4-tricarboxylic acid [mitochondrion] + H2O [mitochondrion] + 0.000111111 prot_P49367 [cytoplasm] → homocitrate [mitochondrion]. 2-methylcitrate dehydratase (reversible) (No1), encoded by LYS4 [YDR234W].
- cis-aconitate [mitochondrion] + H2O [mitochondrion] + 1.93844e-06 prot_P19414 [cytoplasm] → isocitrate [mitochondrion]. cis-aconitate(3-) to isocitrate (No1), encoded by ACO1 [YLR304C].
- isocitrate [mitochondrion] + NAD [mitochondrion] + 9.25926e-06 prot_P28834 [cytoplasm] + 9.25926e-06 prot_P28241 [cytoplasm] → 2-oxoglutarate [mitochondrion] + CO2 [mitochondrion] + NADH [mitochondrion]. isocitrate dehydrogenase (NAD+) (No1), encoded by IDH1 [YNL037C] and IDH2 [YOR136W].
- isocitrate [mitochondrion] + 1.93844e-06 prot_P19414 [cytoplasm] → cis-aconitate [mitochondrion] + H2O [mitochondrion]. cis-aconitate(3-) to isocitrate (reversible) (No1), encoded by ACO1 [YLR304C].
- cis-aconitate [mitochondrion] + H2O [mitochondrion] + 1.93844e-06 prot_P19414 [cytoplasm] → citrate [mitochondrion]. citrate to cis-aconitate(3-) (reversible) (No1), encoded by ACO1 [YLR304C].
- citrate [mitochondrion] + 1.93844e-06 prot_P19414 [cytoplasm] → cis-aconitate [mitochondrion] + H2O [mitochondrion]. citrate to cis-aconitate(3-) (No1), encoded by ACO1 [YLR304C].
- 1,3-bisphospho-D-glycerate + 4.82253e-07 prot_P00950 → 2,3-bisphospho-D-glyceric acid + H+ in the cytoplasm. diphosphoglyceromutase (No1), encoded by GPM1 [YKL152C].
- 2,3-bisphospho-D-glyceric acid + H+ + 4.82253e-07 prot_P00950 → 1,3-bisphospho-D-glycerate in the cytoplasm. diphosphoglyceromutase (reversible) (No1), encoded by GPM1 [YKL152C].
- 1,3-bisphospho-D-glycerate + ADP + 5.17566e-07 prot_P00560 → 3-phosphonato-D-glycerate(3-) + ATP in the cytoplasm. phosphoglycerate kinase (No1), encoded by PGK1 [YCR012W].
- 3-phosphonato-D-glycerate(3-) + NAD → pmet_r_0891 in the cytoplasm. phosphoglycerate dehydrogenase (arm), encoded by SER3 [YER081W] or SER33 [YIL074C].
- 3-phosphonato-D-glycerate(3-) → pmet_r_0893 in the cytoplasm. phosphoglycerate mutase (arm), encoded by YOR283W or GPM1 [YKL152C].
- 3-phosphonato-D-glycerate(3-) + ATP + 5.17566e-07 prot_P00560 → 1,3-bisphospho-D-glycerate + ADP in the cytoplasm. phosphoglycerate kinase (reversible) (No1), encoded by PGK1 [YCR012W].
- 1,3-bisphospho-D-glycerate + H+ + NADH → pmet_r_0486_REV in the cytoplasm. glyceraldehyde-3-phosphate dehydrogenase (reversible) (arm), encoded by TDH3 [YGR192C] or TDH1 [YJL052W] or TDH2 [YJR009C].
- L-serine [mitochondrion] + THF [mitochondrion] + 1.85185e-05 prot_P37292 [cytoplasm] → 5,10-methylenetetrahydrofolate [mitochondrion] + H2O [mitochondrion] + L-glycine [mitochondrion]. glycine hydroxymethyltransferase (No1), encoded by SHM1 [YBR263W].
- 5,10-methylenetetrahydrofolate [mitochondrion] + H2O [mitochondrion] + L-glycine [mitochondrion] + 1.75809e-05 prot_P37292 [cytoplasm] → L-serine [mitochondrion] + THF [mitochondrion]. glycine hydroxymethyltransferase (reversible) (No1), encoded by SHM1 [YBR263W].
- ATP + ribose-5-phosphate → pmet_r_0916 in the cytoplasm. phosphoribosylpyrophosphate synthetase (arm), encoded by (PRS1 [YKL181W] and PRS2 [YER099C]) or (PRS1 [YKL181W] and PRS3 [YHL011C]) or (PRS1 [YKL181W] and PRS4 [YBL068W]) or (PRS2 [YER099C] and PRS5 [YOL061W]) or (PRS4 [YBL068W] and PRS5 [YOL061W]).
- D-ribulose 5-phosphate + 2.42819e-07 prot_Q12189 → ribose-5-phosphate in the cytoplasm. ribose-5-phosphate isomerase (No1), encoded by RKI1 [YOR095C].
- D-xylulose 5-phosphate + ribose-5-phosphate → pmet_r_1049 in the cytoplasm. transketolase 1 (arm), encoded by TKL2 [YBR117C] or TKL1 [YPR074C].
- ribose-5-phosphate + 2.42819e-07 prot_Q12189 → D-ribulose 5-phosphate in the cytoplasm. ribose-5-phosphate isomerase (reversible) (No1), encoded by RKI1 [YOR095C].
- D-ribulose 5-phosphate + 2.44738e-06 prot_P46969 → D-xylulose 5-phosphate in the cytoplasm. ribulose 5-phosphate 3-epimerase (No1), encoded by RPE1 [YJL121C].
- D-xylulose 5-phosphate + 2.44738e-06 prot_P46969 → D-ribulose 5-phosphate in the cytoplasm. ribulose 5-phosphate 3-epimerase (reversible) (No1), encoded by RPE1 [YJL121C].